Bacillus_thermoamylovorans (opencobra/cobratoolbox): Glycerophospholipid metabolism (part 2 of 2)
Organism: Caldibacillus thermoamylovorans
183 reactions and 25 genes.

reaction | equation | compartment | EC | gene rule | PMID
IAHDGK: anteisoheptadecanoyl-Diacylglycerol kinase | ATP + 1,2-Dianteisoheptadecanoyl-sn-glycerol -> H+ + ADP + 1,2-dianteisoheptadecanoyl-sn-glycerol 3-phosphate (14-methyl-hexadecanoyl, anteiso-C17) | cytosol | - | g.239847.CDS.2521 | -
G3PATI14: isotetradecanoyl-glycerol-3-phosphate O-acyltransferase | H+ + fa1coa,Iso-C14:0 CoA Isotetradecanoyl-CoA + Glycerol 3-phosphate -> CoA + 1-isotetradecanoyl-sn-glycerol 3-phosphate (12-methyl-tridecanoyl, iso-C14) | cytosol | - | (g.239847.CDS.1060 or g.239847.CDS.892) and (g.239847.CDS.1228 or g.239847.CDS.1285) | -
ACOAAGPATI14: isotetradecanoyl-1-acylglycerol-3-phosphate O-acyltransferase | fa1coa,Iso-C14:0 CoA Isotetradecanoyl-CoA + 1-isotetradecanoyl-sn-glycerol 3-phosphate (12-methyl-tridecanoyl, iso-C14) -> H+ + CoA + 1,2-diisotetradecanoyl-sn-glycerol 3-phosphate (12-methyl-tridecanoyl, iso-C14) | cytosol | - | g.239847.CDS.2589 or g.239847.CDS.2974 | -
DASYNI14: isotetradecanoyl-phosphatidate cytidylyltransferase | H+ + 1,2-diisotetradecanoyl-sn-glycerol 3-phosphate (12-methyl-tridecanoyl, iso-C14) + CTP -> Diphosphate + CDP-1,2-diisotetradecanoylglycerol (12-methyl-tridecanoyl, iso-C14) | cytosol | - | g.239847.CDS.1954 | -
PGSAI14: isotetradecanoyl-CDPdiacylglycerolsn-glycerol-3-phosphate 3-phosphatidyltransferase | CDP-1,2-diisotetradecanoylglycerol (12-methyl-tridecanoyl, iso-C14) + Glycerol 3-phosphate -> H+ + CMP + Phosphatidylglycerophosphate (12-methyltridecanoyl, iso-C14) | cytosol | - | g.239847.CDS.1102 | -
PSSAI14: isotetradecanoyl-CDPdiacylglycerol-serine O-phosphatidyltransferase | L-serine + CDP-1,2-diisotetradecanoylglycerol (12-methyl-tridecanoyl, iso-C14) -> H+ + CMP + Phosphatidylserine (12-methyl-tridecanoyl, iso-C14) | cytosol | - | g.239847.CDS.2573 | -
PSDI14: isotetradecanoyl-phosphatidylserine decarboxylase | H+ + Phosphatidylserine (12-methyl-tridecanoyl, iso-C14) -> CO2 + Phosphatidylethanolamine (12-methyl-tridecanoyl, iso-C14) | cytosol | - | g.239847.CDS.2524 | -
G3PATI15: isopentadecanoyl-glycerol-3-phosphate O-acyltransferase | H+ + fa3coa,Iso-C15:0 CoA Isopentadecanoyl-CoA + Glycerol 3-phosphate -> CoA + 1-isopentadecanoyl-sn-glycerol 3-phosphate (13-methyl-tetradecanoyl, iso-C15) | cytosol | - | (g.239847.CDS.892 or g.239847.CDS.1060) and (g.239847.CDS.1285 or g.239847.CDS.1228) | -
ACOAAGPATI15: isopentadecanoyl-1-acylglycerol-3-phosphate O-acyltransferase | fa3coa,Iso-C15:0 CoA Isopentadecanoyl-CoA + 1-isopentadecanoyl-sn-glycerol 3-phosphate (13-methyl-tetradecanoyl, iso-C15) -> H+ + CoA + 1,2-diisopentadecanoyl-sn-glycerol 3-phosphate (13-methyl-tetradecanoyl, iso-C15) | cytosol | - | g.239847.CDS.2974 or g.239847.CDS.2589 | -
DASYNI15: isopentadecanoyl-phosphatidate cytidylyltransferase | H+ + 1,2-diisopentadecanoyl-sn-glycerol 3-phosphate (13-methyl-tetradecanoyl, iso-C15) + CTP -> Diphosphate + CDP-1,2-diisopentadecanoylglycerol (13-methyl-tetradecanoyl, iso-C15) | cytosol | - | g.239847.CDS.1954 | -
PGSAI15: isopentadecanoyl-CDPdiacylglycerolsn-glycerol-3-phosphate 3-phosphatidyltransferase | CDP-1,2-diisopentadecanoylglycerol (13-methyl-tetradecanoyl, iso-C15) + Glycerol 3-phosphate -> H+ + CMP + Phosphatidylglycerophosphate (13-methyltetradecanoyl, iso-C15) | cytosol | - | g.239847.CDS.1102 | -
PSSAI15: isopentadecanoyl-CDPdiacylglycerol-serine O-phosphatidyltransferase | L-serine + CDP-1,2-diisopentadecanoylglycerol (13-methyl-tetradecanoyl, iso-C15) -> H+ + CMP + Phosphatidylserine (13-methyl-tetradecanoyl, iso-C15) | cytosol | - | g.239847.CDS.2573 | -
PSDI15: isopentadecanoyl-phosphatidylserine decarboxylase | H+ + Phosphatidylserine (13-methyl-tetradecanoyl, iso-C15) -> CO2 + Phosphatidylethanolamine (13-methyl-tetradecanoyl, iso-C15) | cytosol | - | g.239847.CDS.2524 | -
G3PATI16: isohexadecanoyl-glycerol-3-phosphate O-acyltransferase | H+ + fa6coa,Iso-C16:0 CoA Isohexadecanoyl-CoA + Glycerol 3-phosphate -> CoA + 1-isohexadecanoyl-sn-glycerol 3-phosphate (14-methyl-pentadecanoyl, iso-C16) | cytosol | - | (g.239847.CDS.1285 or g.239847.CDS.1228) and (g.239847.CDS.1060 or g.239847.CDS.892) | -
ACOAAGPATI16: isohexadecanoyl-1-acylglycerol-3-phosphate O-acyltransferase | fa6coa,Iso-C16:0 CoA Isohexadecanoyl-CoA + 1-isohexadecanoyl-sn-glycerol 3-phosphate (14-methyl-pentadecanoyl, iso-C16) -> H+ + CoA + 1,2-diisohexadecanoyl-sn-glycerol 3-phosphate (14-methyl-pentadecanoyl, iso-C16) | cytosol | - | g.239847.CDS.2974 or g.239847.CDS.2589 | -
DASYNI16: isohexadecanoyl-phosphatidate cytidylyltransferase | H+ + 1,2-diisohexadecanoyl-sn-glycerol 3-phosphate (14-methyl-pentadecanoyl, iso-C16) + CTP -> Diphosphate + CDP-1,2-diisohexadecanoylglycerol (14-methyl-pentadecanoyl, iso-C16) | cytosol | - | g.239847.CDS.1954 | -
PGSAI16: isohexadecanoyl-CDPdiacylglycerolsn-glycerol-3-phosphate 3-phosphatidyltransferase | CDP-1,2-diisohexadecanoylglycerol (14-methyl-pentadecanoyl, iso-C16) + Glycerol 3-phosphate -> H+ + CMP + Phosphatidylglycerophosphate (14-methylpentadecanoyl, iso-C16) | cytosol | - | g.239847.CDS.1102 | -
PSSAI16: isohexadecanoyl-CDPdiacylglycerol-serine O-phosphatidyltransferase | L-serine + CDP-1,2-diisohexadecanoylglycerol (14-methyl-pentadecanoyl, iso-C16) -> H+ + CMP + Phosphatidylserine (14-methyl-pentadecanoyl, iso-C16) | cytosol | - | g.239847.CDS.2573 | -
PSDI16: isohexadecanoyl-phosphatidylserine decarboxylase | H+ + Phosphatidylserine (14-methyl-pentadecanoyl, iso-C16) -> CO2 + Phosphatidylethanolamine (14-methyl-pentadecanoyl, iso-C16) | cytosol | - | g.239847.CDS.2524 | -
G3PATI17: isoheptadecanoyl-glycerol-3-phosphate O-acyltransferase | fa11coa, Iso-C17:0 CoA Isoheptadecanoyl-CoA + Glycerol 3-phosphate -> CoA + 1-isoheptadecanoyl-sn-glycerol 3-phosphate (15-methyl-hexadecanoyl, iso-C17) | cytosol | - | (g.239847.CDS.1285 or g.239847.CDS.1228) and (g.239847.CDS.1060 or g.239847.CDS.892) | -
ACOAAGPATI17: isoheptadecanoyl-1-acylglycerol-3-phosphate O-acyltransferase | fa11coa, Iso-C17:0 CoA Isoheptadecanoyl-CoA + 1-isoheptadecanoyl-sn-glycerol 3-phosphate (15-methyl-hexadecanoyl, iso-C17) -> CoA + 1,2-diisoheptadecanoyl-sn-glycerol 3-phosphate (15-methyl-hexadecanoyl, iso-C17) | cytosol | - | g.239847.CDS.2589 or g.239847.CDS.2974 | -
DASYNI17: isoheptadecanoyl-phosphatidate cytidylyltransferase | H+ + 1,2-diisoheptadecanoyl-sn-glycerol 3-phosphate (15-methyl-hexadecanoyl, iso-C17) + CTP -> Diphosphate + CDP-1,2-diisoheptadecanoylglycerol (15-methyl-hexadecanoyl, iso-C17) | cytosol | - | g.239847.CDS.1954 | -
PGSAI17: isoheptadecanoyl-CDPdiacylglycerolsn-glycerol-3-phosphate 3-phosphatidyltransferase | CDP-1,2-diisoheptadecanoylglycerol (15-methyl-hexadecanoyl, iso-C17) + Glycerol 3-phosphate -> H+ + CMP + Phosphatidylglycerophosphate (15-methyl-hexadecanoyl, iso-C17) | cytosol | - | g.239847.CDS.1102 | -
PGPPI17: isoheptadecanoyl-Phosphatidylglycerophosphate phosphohydrolase | H2O + Phosphatidylglycerophosphate (15-methyl-hexadecanoyl, iso-C17) -> phosphate + Phosphatidylglycerol (15-methyl-hexadecanoyl, iso-C17) | cytosol | - | unknown gene | -
PSSAI17: isoheptadecanoyl-CDPdiacylglycerol-serine O-phosphatidyltransferase | L-serine + CDP-1,2-diisoheptadecanoylglycerol (15-methyl-hexadecanoyl, iso-C17) -> H+ + CMP + Phosphatidylserine (15-methyl-hexadecanoyl, iso-C17) | cytosol | - | g.239847.CDS.2573 | -
PSDI17: isoheptadecanoyl-phosphatidylserine decarboxylase | H+ + Phosphatidylserine (15-methyl-hexadecanoyl, iso-C17) -> CO2 + Phosphatidylethanolamine (15-methyl-hexadecanoyl, iso-C17) | cytosol | - | g.239847.CDS.2524 | -
PAI17P: isoheptadecanoyl-phosphatidic acid phosphatase | H2O + 1,2-diisoheptadecanoyl-sn-glycerol 3-phosphate (15-methyl-hexadecanoyl, iso-C17) -> phosphate + 1,2-Diisoheptadecanoyl-sn-glycerol | cytosol | - | - | -
IHDGK: isoheptadecanoyl-Diacylglycerol kinase | ATP + 1,2-Diisoheptadecanoyl-sn-glycerol -> H+ + ADP + 1,2-diisoheptadecanoyl-sn-glycerol 3-phosphate (15-methyl-hexadecanoyl, iso-C17) | cytosol | - | g.239847.CDS.2521 | -
G3PCT: glycerol-3-phosphate cytidylyltransferase | H+ + CTP + Glycerol 3-phosphate -> Diphosphate + CDPglycerol | cytosol | 2.7.7.39 | unknown gene | -
G3PD1: glycerol-3-phosphate dehydrogenase (NAD) | NAD+ + Glycerol 3-phosphate <-> H+ + NADH + Dihydroxyacetone phosphate | cytosol | 1.1.1.8, 1.1.1.94 | g.239847.CDS.2948 or g.239847.CDS.2948 | -
ALKP: alkaline phosphatase | H2O + Dihydroxyacetone phosphate -> phosphate + glycerone | cytosol | 3.1.3, 3.1.3.1, 3.1.3.2 | g.239847.CDS.230 | -
G3PD2: glycerol-3-phosphate dehydrogenase (NADP) | NADP+ + Glycerol 3-phosphate <-> H+ + NADPH + Dihydroxyacetone phosphate | cytosol | 1.1.1.94 | g.239847.CDS.2948 or g.239847.CDS.2948 | -
G3PD5: glycerol-3-phosphate dehydrogenase (ubiquinone-8) | Ubiquinone-8 + Glycerol 3-phosphate -> Dihydroxyacetone phosphate + Ubiquinol-8 | cytosol | - | g.239847.CDS.3050 | -
G3PD6: glycerol-3-phosphate dehydrogenase (menaquinone-8) | Menaquinone 8 + Glycerol 3-phosphate -> Dihydroxyacetone phosphate + Menaquinol 8 | cytosol | - | g.239847.CDS.3050 | -
G3PD7: glycerol-3-phosphate dehydrogenase (demethylmenaquinone-8) | 2-Demethylmenaquinone 8 + Glycerol 3-phosphate -> Dihydroxyacetone phosphate + 2-Demethylmenaquinol 8 | cytosol | 1.1.99.5 | g.239847.CDS.3050 | -
G3PD8i: glycerol 3 phosphate dehydrogenase FAD irreversible | FAD + Glycerol 3-phosphate -> FADH2 + Dihydroxyacetone phosphate | cytosol | - | g.239847.CDS.3050 | -
PSSA180: Phosphatidylserine syntase (n-C18:0) | L-serine + CDP-1,2-dioctadecanoylglycerol -> H+ + CMP + phosphatidylserine (dioctadecanoyl, n-C18:0) | cytosol | 2.7.8.8 | g.239847.CDS.2573 | -
PSD180: Phosphatidylserine decarboxylase (n-C18:0) | H+ + phosphatidylserine (dioctadecanoyl, n-C18:0) -> CO2 + phosphatidylethanolamine (dioctadecanoyl, n-C18:0) | cytosol | 4.1.1.65 | g.239847.CDS.2524 | -
AIPDUDPMG: anteisopentadecanoyl-UDP-glucosyltransferase (monoglucosyl) | UDPglucose + 1,2-Dianteisopentadecanoyl-sn-glycerol <-> H+ + UDP + Monoglucosyl-1,2 dianteisopentadecanoylglycerol | cytosol | - | g.239847.CDS.2327 | -
AIPDUDPG: anteisopentadecanoyl-UDP-glucosyltransferase (diglucosyl) | UDPglucose + Monoglucosyl-1,2 dianteisopentadecanoylglycerol <-> H+ + UDP + Diglucosyl-1,2 dianteisopentadecanoylglycerol | cytosol | - | g.239847.CDS.2327 | -
APAT: apolipoprotein N acyl transferase | H2O + 2,3,4,5-Tetrahydrodipicolinate + Acetyl-CoA <-> CoA + N Acetyl L 2 amino 6 oxopimelate | cytosol | - | g.239847.CDS.1141 | -
DAGK120: diacylglycerol kinase (n-C12:0) | ATP + 1,2-Diacyl-sn-glycerol (didodecanoyl, n-C12:0) -> H+ + ADP + 1,2-didodecanoyl-sn-glycerol 3-phosphate | cytosol | - | g.239847.CDS.2521 | -
DAGK140: diacylglycerol kinase (n-C14:0) | ATP + 1,2-Diacyl-sn-glycerol (ditetradecanoyl, n-C14:0) -> H+ + ADP + 1,2-ditetradecanoyl-sn-glycerol 3-phosphate | cytosol | - | g.239847.CDS.2521 | -
DAGK141: diacylglycerol kinase (n-C14:1) | ATP + 1,2-Diacyl-sn-glycerol (ditetradec-7-enoyl, n-C14:1) -> H+ + ADP + 1,2-ditetradec-7-enoyl-sn-glycerol 3-phosphate | cytosol | - | g.239847.CDS.2521 | -
DAGK160: diacylglycerol kinase (n-C16:0) | ATP + 1,2-Diacyl-sn-glycerol (dihexadecanoyl, n-C16:0) -> H+ + ADP + 1,2-dihexadecanoyl-sn-glycerol 3-phosphate | cytosol | 2.7.1.107 | g.239847.CDS.2521 | -
DAGK161: diacylglycerol kinase (n-C16:1) | ATP + 1,2-Diacyl-sn-glycerol (dihexadec-9-enoyl, n-C16:1) -> H+ + ADP + 1,2-dihexadec-9-enoyl-sn-glycerol 3-phosphate | cytosol | - | g.239847.CDS.2521 | -
DAGK181: diacylglycerol kinase (n-C18:1) | ATP + 1,2-Diacyl-sn-glycerol (dioctadec-11-enoyl, n-C18:1) -> H+ + ADP + 1,2-dioctadec-11-enoyl-sn-glycerol 3-phosphate | cytosol | - | g.239847.CDS.2521 | -
GPDDA1: Glycerophosphodiester phosphodiesterase (Glycerophosphocholine) | H2O + sn-Glycero-3-phosphocholine -> H+ + Choline + Glycerol 3-phosphate | cytosol | 3.1.4.2, 3.1.4.46 | g.239847.CDS.538 or g.239847.CDS.2268 | -
CHOLK: Choline kinase | ATP + Choline -> H+ + ADP + choline phosphate(1-) | cytosol | 2.7.1.32 | g.239847.CDS.512 | -
IAPDGK: anteisopentadecanoyl-Diacylglycerol kinase | ATP + 1,2-Dianteisopentadecanoyl-sn-glycerol -> H+ + ADP + 1,2-dianteisopentadecanoyl-sn-glycerol 3-phosphate (12-methyl-tetradecanoyl, anteiso-C15) | cytosol | - | g.239847.CDS.2521 | -
IHXDGK: isohexadecanoyl-Diacylglycerol kinase | ATP + 1,2-Diisohexadecanoyl-sn-glycerol -> H+ + ADP + 1,2-diisohexadecanoyl-sn-glycerol 3-phosphate (14-methyl-pentadecanoyl, iso-C16) | cytosol | - | g.239847.CDS.2521 | -
IPDGK: isopentadecanoyl-Diacylglycerol kinase | ATP + 1,2-Diisopentadecanoyl-sn-glycerol -> H+ + ADP + 1,2-diisopentadecanoyl-sn-glycerol 3-phosphate (13-methyl-tetradecanoyl, iso-C15) | cytosol | - | g.239847.CDS.2521 | -
ITDGK: isotetradecanoyl-Diacylglycerol kinase | ATP + 1,2-Diisotetradecanoyl-sn-glycerol -> H+ + ADP + 1,2-diisotetradecanoyl-sn-glycerol 3-phosphate (12-methyl-tridecanoyl, iso-C14) | cytosol | - | g.239847.CDS.2521 | -
LPLIPAL1E120: Lysophospholipase L1 (2-acylglycerophosphoethanolamine, n-C12:0) | H2O + 1-Acyl-sn-glycero-3-phosphoethanolamine (n-C12:0) -> H+ + laurate + sn-Glycero-3-phosphoethanolamine | cytosol | - | g.239847.CDS.1273 | -
GPDDA2: Glycerophosphodiester phosphodiesterase (Glycerophosphoethanolamine) | H2O + sn-Glycero-3-phosphoethanolamine -> H+ + Ethanolamine + Glycerol 3-phosphate | cytosol | 3.1.4.2, 3.1.4.46 | g.239847.CDS.2268 or g.239847.CDS.538 | -
LPLIPAL1E140: Lysophospholipase L1 (2-acylglycerophosphoethanolamine, n-C14:0) | H2O + 1-Acyl-sn-glycero-3-phosphoethanolamine (n-C14:0) -> H+ + tetradecanoate (n-C14:0) + sn-Glycero-3-phosphoethanolamine | cytosol | - | g.239847.CDS.1273 | -
LPLIPAL1E141: Lysophospholipase L1 (2-acylglycerophosphoethanolamine, n-C14:1) | H2O + 1-Acyl-sn-glycero-3-phosphoethanolamine (n-C14:1) -> H+ + sn-Glycero-3-phosphoethanolamine + tetradecenoate (n-C14:1) | cytosol | - | g.239847.CDS.1273 | -
LPLIPAL1E160: Lysophospholipase L1 (2-acylglycerophosphoethanolamine, n-C16:0) | H2O + 1-Acyl-sn-glycero-3-phosphoethanolamine (n-C16:0) -> H+ + Hexadecanoate (n-C16:0) + sn-Glycero-3-phosphoethanolamine | cytosol | - | g.239847.CDS.1273 | -
LPLIPAL1E161: Lysophospholipase L1 (2-acylglycerophosphoethanolamine, n-C16:1) | H2O + 1-Acyl-sn-glycero-3-phosphoethanolamine (n-C16:1) -> H+ + Hexadecenoate (n-C16:1) + sn-Glycero-3-phosphoethanolamine | cytosol | - | g.239847.CDS.1273 | -
LPLIPAL1E180: Lysophospholipase L1 (2-acylglycerophosphoethanolamine, n-C18:0) | H2O + 1-Acyl-sn-glycero-3-phosphoethanolamine (n-C18:0) -> H+ + octadecanoate (n-C18:0) + sn-Glycero-3-phosphoethanolamine | cytosol | - | g.239847.CDS.1273 | -
LPLIPAL1E181: Lysophospholipase L1 (2-acylglycerophosphoethanolamine, n-C18:1) | H2O + 1-Acyl-sn-glycero-3-phosphoethanolamine (n-C18:1) -> H+ + octadecenoate (n-C18:1) + sn-Glycero-3-phosphoethanolamine | cytosol | - | g.239847.CDS.1273 | -
LPLIPAL1G120: Lysophospholipase L1 (2-acylglycerophosphoglycerol, n-C12:0) | H2O + 1-Acyl-sn-glycero-3-phosphoglycerol (n-C12:0) -> H+ + laurate + Glycerophosphoglycerol | cytosol | - | g.239847.CDS.1273 | -
GPDDA4: Glycerophosphodiester phosphodiesterase (Glycerophosphoglycerol) | H2O + Glycerophosphoglycerol -> H+ + Glycerol + Glycerol 3-phosphate | cytosol | 3.1.4.46 | g.239847.CDS.2268 or g.239847.CDS.538 | -
LPLIPAL1G140: Lysophospholipase L1 (2-acylglycerophosphoglycerol, n-C14:0) | H2O + 1-Acyl-sn-glycero-3-phosphoglycerol (n-C14:0) -> H+ + tetradecanoate (n-C14:0) + Glycerophosphoglycerol | cytosol | - | g.239847.CDS.1273 | -
LPLIPAL1G141: Lysophospholipase L1 (2-acylglycerophosphoglycerol, n-C14:1) | H2O + 1-Acyl-sn-glycero-3-phosphoglycerol (n-C14:1) -> H+ + Glycerophosphoglycerol + tetradecenoate (n-C14:1) | cytosol | - | g.239847.CDS.1273 | -
LPLIPAL1G160: Lysophospholipase L1 (2-acylglycerophosphoglycerol, n-C16:0) | H2O + 1-Acyl-sn-glycero-3-phosphoglycerol (n-C16:0) -> H+ + Hexadecanoate (n-C16:0) + Glycerophosphoglycerol | cytosol | - | g.239847.CDS.1273 | -
LPLIPAL1G161: Lysophospholipase L1 (2-acylglycerophosphoglycerol, n-C16:1) | H2O + 1-Acyl-sn-glycero-3-phosphoglycerol (n-C16:1) -> H+ + Hexadecenoate (n-C16:1) + Glycerophosphoglycerol | cytosol | - | g.239847.CDS.1273 | -
LPLIPAL1G180: Lysophospholipase L1 (2-acylglycerophosphoglycerol, n-C18:0) | H2O + 1-Acyl-sn-glycero-3-phosphoglycerol (n-C18:0) -> H+ + octadecanoate (n-C18:0) + Glycerophosphoglycerol | cytosol | - | g.239847.CDS.1273 | -
LPLIPAL1G181: Lysophospholipase L1 (2-acylglycerophosphoglycerol, n-C18:1) | H2O + 1-Acyl-sn-glycero-3-phosphoglycerol (n-C18:1) -> H+ + octadecenoate (n-C18:1) + Glycerophosphoglycerol | cytosol | - | g.239847.CDS.1273 | -
LPLIPAL2A120: Lysophospholipase L2 (2-acylglycerophosphotidate, n-C12:0) | H2O + 2-dodecanoyl-sn-glycerol 3-phosphate -> 2 H+ + laurate + Glycerol 3-phosphate | cytosol | 3.1.1.5 | g.239847.CDS.1273 | -
LPLIPAL2A140: Lysophospholipase L2 (2-acylglycerophosphotidate, n-C14:0) | H2O + 2-tetradecanoyl-sn-glycerol 3-phosphate -> 2 H+ + tetradecanoate (n-C14:0) + Glycerol 3-phosphate | cytosol | 3.1.1.5 | g.239847.CDS.1273 | -
LPLIPAL2A141: Lysophospholipase L2 (2-acylglycerophosphotidate, n-C14:1) | H2O + 2-tetradec-7-enoyl-sn-glycerol 3-phosphate -> 2 H+ + Glycerol 3-phosphate + tetradecenoate (n-C14:1) | cytosol | 3.1.1.5 | g.239847.CDS.1273 | -
LPLIPAL2A160: Lysophospholipase L2 (2-acylglycerophosphotidate, n-C16:0) | H2O + 2-hexadecanoyl-sn-glycerol 3-phosphate -> 2 H+ + Hexadecanoate (n-C16:0) + Glycerol 3-phosphate | cytosol | 3.1.1.5 | g.239847.CDS.1273 | -
LPLIPAL2A161: Lysophospholipase L2 (2-acylglycerophosphotidate, n-C16:1) | H2O + 2-hexadec-9-enoyl-sn-glycerol 3-phosphate -> 2 H+ + Hexadecenoate (n-C16:1) + Glycerol 3-phosphate | cytosol | - | g.239847.CDS.1273 | -
LPLIPAL2A180: Lysophospholipase L2 (2-acylglycerophosphotidate, n-C18:0) | H2O + 2-octadecanoyl-sn-glycerol 3-phosphate -> 2 H+ + octadecanoate (n-C18:0) + Glycerol 3-phosphate | cytosol | 3.1.1.5 | g.239847.CDS.1273 | -
LPLIPAL2A181: Lysophospholipase L2 (2-acylglycerophosphotidate, n-C18:1) | H2O + 2-octadec-11-enoyl-sn-glycerol 3-phosphate -> 2 H+ + octadecenoate (n-C18:1) + Glycerol 3-phosphate | cytosol | - | g.239847.CDS.1273 | -
LPLIPAL2E120: Lysophospholipase L2 (2-acylglycerophosphoethanolamine, n-C12:0) | H2O + 2-Acyl-sn-glycero-3-phosphoethanolamine (n-C12:0) -> H+ + laurate + sn-Glycero-3-phosphoethanolamine | cytosol | - | g.239847.CDS.1273 | -
LPLIPAL2E140: Lysophospholipase L2 (2-acylglycerophosphoethanolamine, n-C14:0) | H2O + 2-Acyl-sn-glycero-3-phosphoethanolamine (n-C14:0) -> H+ + tetradecanoate (n-C14:0) + sn-Glycero-3-phosphoethanolamine | cytosol | - | g.239847.CDS.1273 | -
LPLIPAL2E141: Lysophospholipase L2 (2-acylglycerophosphoethanolamine, n-C14:1) | H2O + 2-Acyl-sn-glycero-3-phosphoethanolamine (n-C14:1) -> H+ + sn-Glycero-3-phosphoethanolamine + tetradecenoate (n-C14:1) | cytosol | - | g.239847.CDS.1273 | -
LPLIPAL2E160: Lysophospholipase L2 (2-acylglycerophosphoethanolamine, n-C16:0) | H2O + 2-Acyl-sn-glycero-3-phosphoethanolamine (n-C16:0) -> H+ + Hexadecanoate (n-C16:0) + sn-Glycero-3-phosphoethanolamine | cytosol | 3.1.1.5 | g.239847.CDS.1273 | -
LPLIPAL2E161: Lysophospholipase L2 (2-acylglycerophosphoethanolamine, n-C16:1) | H2O + 2-Acyl-sn-glycero-3-phosphoethanolamine (n-C16:1) -> H+ + Hexadecenoate (n-C16:1) + sn-Glycero-3-phosphoethanolamine | cytosol | - | g.239847.CDS.1273 | -
LPLIPAL2E180: Lysophospholipase L2 (2-acylglycerophosphoethanolamine, n-C18:0) | H2O + 2-Acyl-sn-glycero-3-phosphoethanolamine (n-C18:0) -> H+ + octadecanoate (n-C18:0) + sn-Glycero-3-phosphoethanolamine | cytosol | 3.1.1.5 | g.239847.CDS.1273 | -
LPLIPAL2E181: Lysophospholipase L2 (2-acylglycerophosphoethanolamine, n-C18:1) | H2O + 2-Acyl-sn-glycero-3-phosphoethanolamine (n-C18:1) -> H+ + octadecenoate (n-C18:1) + sn-Glycero-3-phosphoethanolamine | cytosol | - | g.239847.CDS.1273 | -
LPLIPAL2G120: Lysophospholipase L2 (2-acylglycerophosphoglycerol, n-C12:0) | H2O + 2-Acyl-sn-glycero-3-phosphoglycerol (n-C12:0) -> H+ + laurate + Glycerophosphoglycerol | cytosol | - | g.239847.CDS.1273 | -
LPLIPAL2G140: Lysophospholipase L2 (2-acylglycerophosphoglycerol, n-C14:0) | H2O + 2-Acyl-sn-glycero-3-phosphoglycerol (n-C14:0) -> H+ + tetradecanoate (n-C14:0) + Glycerophosphoglycerol | cytosol | - | g.239847.CDS.1273 | -
LPLIPAL2G141: Lysophospholipase L2 (2-acylglycerophosphoglycerol, n-C14:1) | H2O + 2-Acyl-sn-glycero-3-phosphoglycerol (n-C14:1) -> H+ + Glycerophosphoglycerol + tetradecenoate (n-C14:1) | cytosol | - | g.239847.CDS.1273 | -
LPLIPAL2G160: Lysophospholipase L2 (2-acylglycerophosphoglycerol, n-C16:0) | H2O + 2-Acyl-sn-glycero-3-phosphoglycerol (n-C16:0) -> H+ + Hexadecanoate (n-C16:0) + Glycerophosphoglycerol | cytosol | - | g.239847.CDS.1273 | -
LPLIPAL2G161: Lysophospholipase L2 (2-acylglycerophosphoglycerol, n-C16:1) | H2O + 2-Acyl-sn-glycero-3-phosphoglycerol (n-C16:1) -> H+ + Hexadecenoate (n-C16:1) + Glycerophosphoglycerol | cytosol | - | g.239847.CDS.1273 | -
LPLIPAL2G180: Lysophospholipase L2 (2-acylglycerophosphoglycerol, n-C18:0) | H2O + 2-Acyl-sn-glycero-3-phosphoglycerol (n-C18:0) -> H+ + octadecanoate (n-C18:0) + Glycerophosphoglycerol | cytosol | - | g.239847.CDS.1273 | -
LPLIPAL2G181: Lysophospholipase L2 (2-acylglycerophosphoglycerol, n-C18:1) | H2O + 2-Acyl-sn-glycero-3-phosphoglycerol (n-C18:1) -> H+ + octadecenoate (n-C18:1) + Glycerophosphoglycerol | cytosol | - | g.239847.CDS.1273 | -
PETHCT: phosphoethanolamine cytidyltransferase | H+ + CTP + O-phosphonatoethanaminium(1-) -> Diphosphate + CDP-ethanolamine(1-) | cytosol | 2.7.7.14 | g.239847.CDS.2939 | -